One subsystem of AGORA2 Mycobacterium abscessus M159, a genome-scale metabolic model of Mycobacterium abscessus M159, version 2.01: 12 reactions and 19 genes.
Reactions are grouped by the subsystem they have in other AGORA2 strains.

1. 4-amino-5-hydroxymethyl-2-methylpyrimidine synthetase
   5-amino-1-(5-phospho-D-ribosyl)imidazole + H2O → 4-Amino-5-hydroxymethyl-2-methylpyrimidine + glycolaldehyde + 0.5 O2 + phosphate  (cytoplasm)
   Genes: UUI_RS0106705

2. hydroxymethylpyrimidine kinase (ATP), EC 2.7.1.49
   4-Amino-5-hydroxymethyl-2-methylpyrimidine + ATP → 4-Amino-2-methyl-5-phosphomethylpyrimidine + ADP + H+  (cytoplasm)
   Genes: UUI_RS0106710

3. phosphomethylpyrimidine kinase, EC 2.7.4.7
   4-Amino-2-methyl-5-phosphomethylpyrimidine + ATP → 2-Methyl-4-amino-5-hydroxymethylpyrimidine diphosphate + ADP  (cytoplasm)
   Genes: 1162285.3.1337_18.peg

4. thiamine-phosphate diphosphorylase, EC 2.5.1.3
   2-Methyl-4-amino-5-hydroxymethylpyrimidine diphosphate + 4-Methyl-5-(2-phosphoethyl)-thiazole + H+ → Diphosphate + Thiamin monophosphate  (cytoplasm)
   Genes: UUI_RS0106820

5. thiamine-phosphate kinase, EC 2.7.4.16
   ATP + Thiamin monophosphate → ADP + Thiamine diphosphate  (cytoplasm)
   Genes: UUI_RS0121450

6. Thiamine-phosphate diphosphorylase
   2-Methyl-4-amino-5-hydroxymethylpyrimidine diphosphate + 4-Methyl-5-[2-(phosphonooxy)ethyl]-1,3-thiazole-2-carboxylate + 2 H+ ⇌ CO2 + Diphosphate + Thiamin monophosphate  (cytoplasm)
   Genes: 1162285.3.1359_5.peg

7. 4-amino-2-methyl-5-phosphomethylpyrimidine synthetase
   5-amino-1-(5-phospho-D-ribosyl)imidazole + H2O + NAD+ → 4-Amino-2-methyl-5-phosphomethylpyrimidine + 2 Formate + 3 H+ + NADH  (cytoplasm)

8. 4-amino-2-methyl-5-phosphomethylpyrimidine synthetase
   5-amino-1-(5-phospho-D-ribosyl)imidazole + S-Adenosyl-L-methionine → 4-Amino-2-methyl-5-phosphomethylpyrimidine + carbon monoxide + 5-Deoxyadenosine + Formate + 2 H+ + L-methionine  (cytoplasm)
   Genes: 1162285.3.1336_16.peg

9. Glycine oxidase, EC 1.4.3.19
   Glycine + O2 → Hydrogen peroxide + Iminoglycine  (cytoplasm)
   Genes: 1162285.3.1358.peg

10. Thiazole synthase
   1-deoxy-D-xylulose 5-phosphate + Iminoglycine + Thiocarboxy-[ThiS protein] ⇌ 2-[(2R,5Z)-2-Carboxy-4-methylthiazol-5(2H)-ylidene]ethyl phosphate + 2 H2O + H+ + [ThiS protein]  (cytoplasm)
   Genes: 1162285.3.1356.peg

11. Glycine oxidase, EC 1.4.3.19, 1.4.3.3
   Glycine + H2O + O2 → glyoxylate + Hydrogen peroxide + Ammonium  (cytoplasm)
   Genes: UUI_RS0106815

12. thiazole phosphate synthesis
   ATP + L-cysteine + 1-deoxy-D-xylulose 5-phosphate + L-tyrosine → 4-Hydroxy-benzyl alcohol + 4-Methyl-5-(2-phosphoethyl)-thiazole + L-alanine + AMP + CO2 + H2O + H+ + Diphosphate  (cytoplasm)
   Genes: unknown gene and UUI_RS0106805 and (UUI_RS0122665 or UUI_RS0122100 or UUI_RS0105910 or UUI_RS0119735 or UUI_RS0112475 or UUI_RS0113260) and UUI_RS0116480 and UUI_RS0106810 and unknown gene

Genes: UUI_RS0106705, 1162285.3.1336_16.peg, 1162285.3.1356.peg, 1162285.3.1358.peg, UUI_RS0106815, UUI_RS0106710, 1162285.3.1337_18.peg, UUI_RS0106805, UUI_RS0122665, UUI_RS0122100, UUI_RS0105910, UUI_RS0119735, UUI_RS0112475, UUI_RS0113260, UUI_RS0116480, UUI_RS0106810, UUI_RS0121450, UUI_RS0106820, 1162285.3.1359_5.peg

Subsystem: Thiamine metabolism